72759.16 (emmamglass/PATHGENN): Glucosinolate biosynthesis
Organism: Staphylococcus aureus
6 reactions and 1 gene.
The model file names no subsystems; reactions are grouped by the subsystem or pathway that their identifiers have in BiGG, VMH, KEGG or MetaCyc, so a group may be only a fragment of its pathway.
Identifiers like sau:SA1864 are KEGG genes, often of other species, which seem to stand in for this genome's matching genes.

- 2-(2'-Methylthio)ethylmalate <=> 3-(2'-Methylthio)ethylmalate in the cytosol. 2-(2'-methylthio)ethylmalate hydroxymutase (EC 5.4.4.-), encoded by sau:SA1864.
- 2-(7'-Methylthio)heptylmalate <=> 3-(7'-Methylthio)heptylmalate in the cytosol. 2-(3'-methylthio)heptylmalate hydroxymutase (EC 5.4.4.-), encoded by sau:SA1864.
- 2-(4'-Methylthio)butylmalate <=> 3-(4'-Methylthio)butylmalate in the cytosol. 2-(3'-methylthio)butylmalate hydroxymutase (EC 5.4.4.-), encoded by sau:SA1864.
- 2-(5'-Methylthio)pentylmalate <=> 3-(5'-Methylthio)pentylmalate in the cytosol. 2-(3'-methylthio)pentylmalate hydroxymutase (EC 5.4.4.-), encoded by sau:SA1864.
- 2-(6'-Methylthio)hexylmalate <=> 3-(6'-Methylthio)hexylmalate in the cytosol. 2-(3'-methylthio)hexylmalate hydroxymutase (EC 5.4.4.-), encoded by sau:SA1864.
- 2-(3'-Methylthio)propylmalate <=> 3-(3'-Methylthio)propylmalate in the cytosol. 2-(3'-methylthio)propylmalate hydroxymutase (EC 5.4.4.-), encoded by sau:SA1864.